AGORA2 Clostridium perfringens ATCC 13124: Nucleotide interconversion
Organism: Clostridium perfringens ATCC 13124
68 reactions and 37 genes.

reaction | equation | compartment | EC | gene rule | PMID
2,3-Cyclic UMP 3-nucleotidohydrolase | 2,3-cyclic UMP(1-) + Water => 3-UMP(2-) + proton | cytosol | 3.1.4.16 | g.203.peg.1103 or g.203.peg.1309 or g.203.peg.1982 | -
2,3-Cyclic CMP 3-nucleotidohydrolase | 2,3-Cyclic CMP + Water => 3-cmp + proton | cytosol | 3.1.4.16 | g.203.peg.1982 or g.203.peg.1309 or g.203.peg.1103 | -
2,3-Cyclic AMP 3-nucleotidohydrolase | 2,3-Cyclic AMP + Water => 3-AMP(2-) + proton | cytosol | 3.1.4.16 | g.203.peg.1982 or g.203.peg.1103 or g.203.peg.1309 | -
2,3-Cyclic GMP 3-nucleotidohydrolase | 2,3-Cyclic GMP + Water => 3-GMP + proton | cytosol | 3.1.4.16 | g.203.peg.1982 or g.203.peg.1309 or g.203.peg.1103 | -
deoxycytidine kinase | ATP + Deoxycytidine <=> ADP + dCMP + proton | cytosol | 2.7.1.74 | - | -
Cytidylate Kinase (dCMP) | ATP + dCMP <=> ADP + dCDP | cytosol | 2.7.4.13, 2.7.4.14, 2.7.4.25 | g.203.peg.185 | -
adenylate kinase (dCTP) | AMP + dCTP <=> ADP + dCDP | cytosol | - | 195103.1.2588_17.peg | -
Nucleoside-Diphosphate Kinase (ATP:dCDP) | ATP + dCDP <=> ADP + dCTP | cytosol | 2.7.4.6 | g.203.peg.1702 | -
Adenylate Kinase | AMP + ATP <=> 2 ADP | cytosol | 2.7.4.3 | 195103.1.2588_17.peg | -
Adentylate Kinase (GTP) | AMP + GTP <=> ADP + GDP | cytosol | 2.7.4.10, 2.7.4.4 | 195103.1.2588_17.peg | -
ADPribose Diphosphatase | ADPribose + Water => AMP + 2 proton + alpha-D-Ribose 5-phosphate | cytosol | 3.6.1.13 | g.203.peg.1776 | -
Adenylosuccinate Synthase | L-aspartate + GTP + IMP => N6-(1,2-Dicarboxyethyl)-AMP + GDP + 2 proton + hydrogenphosphate | cytosol | 6.3.4.4 | 195103.1.2828.peg | -
3, 5-Bisphosphate Nucleotidase | Water + adenosine 3,5-bismonophosphate(4-) => AMP + hydrogenphosphate | cytosol | 3.1.3.7, 3.1.3.97 | - | -
ATPcytidine 5-Phosphotransferase | ATP + Cytidine => ADP + CMP + proton | cytosol | 2.7.1.213, 2.7.1.48 | g.203.peg.1298 or g.203.peg.230 or g.203.peg.30 | -
cytidine kinase (GTP) | Cytidine + GTP => CMP + GDP + proton | cytosol | 2.7.1.213, 2.7.1.48 | g.203.peg.1298 or g.203.peg.230 or g.203.peg.30 | -
Cytidylate Kinase (CMP) | ATP + CMP <=> ADP + CDP | cytosol | 2.7.4.14, 2.7.4.25 | g.203.peg.185 | -
adenylate kinase (CTP) | AMP + CTP <=> ADP + CDP | cytosol | - | 195103.1.2588_17.peg | -
Nucleoside-Diphosphate Kinase (ATP:CDP) | ATP + CDP <=> ADP + CTP | cytosol | 2.7.4.6 | g.203.peg.1702 | -
ribonucleoside-triphosphate reductase (CTP) | CTP + Reduced thioredoxin => dCTP + Water + Oxidized thioredoxin | cytosol | 1.17.4.2 | g.203.peg.1155 or g.203.peg.2147 | -
Ribonucleoside-Diphosphate Reductase (CDP) | CDP + Reduced thioredoxin => dCDP + Water + Oxidized thioredoxin | cytosol | 1.17.4.1 | g.203.peg.1795 or g.203.peg.1995 | -
Deoxyuridine Kinase (ATP:Deoxyuridine) | ATP + Deoxyuridine => ADP + dUMP + proton | cytosol | 2.7.1.145, 2.7.1.21 | g.203.peg.1257 | -
ATP:dUMP Phosphotransferase | ATP + dUMP <=> ADP + dUDP | cytosol | 3.2.1.18 | g.203.peg.1647 or g.203.peg.1251 | -
adenylate kinase (dUTP) | AMP + dUTP <=> ADP + dUDP | cytosol | - | 195103.1.2588_17.peg | -
Nucleoside-Diphosphate Kinase (ATP:dUDP) | ATP + dUDP <=> ADP + dUTP | cytosol | 2.7.4.6 | g.203.peg.1702 | -
Deoxyuridine Phosphorylase | Deoxyuridine + hydrogenphosphate <=> 2-Deoxy-D-ribose 1-phosphate + uracil | cytosol | 2.4.2.1, 2.4.2.2, 2.4.2.3, 2.4.2.4 | (g.203.peg.2853 or g.203.peg.1469 or g.203.peg.552) or g.203.peg.1644 | -
IMP Dehydrogenase | Water + IMP + Nicotinamide adenine dinucleotide => proton + Nicotinamide adenine dinucleotide - reduced + Xanthosine 5-phosphate | cytosol | 1.1.1.205 | 195103.1.2460_19.peg | -
GMP Synthase | ATP + L-glutamine + Water + Xanthosine 5-phosphate => AMP + L-glutamate + GMP + 2 proton + Diphosphate | cytosol | 6.3.5.2 | 195103.1.2347_17.peg or 195103.1.2461_17.peg | -
Guanylate Kinase (GMP:ATP) | ATP + GMP <=> ADP + GDP | cytosol | 2.7.4.8 | (g.203.peg.1251 or g.203.peg.1647) or (g.203.peg.1647 or g.203.peg.1251) | -
guanylate kinase (GMPdATP) | dATP + GMP <=> dADP + GDP | cytosol | 2.7.4.8 | g.203.peg.1251 or g.203.peg.1647 | -
adenylate kinase (dATP) | AMP + dATP <=> ADP + dADP | cytosol | - | 195103.1.2588_17.peg | -
Nucleoside-Diphosphate Kinase (ATP:dADP) | ATP + dADP <=> ADP + dATP | cytosol | 2.7.4.6 | g.203.peg.1702 | -
ATP:AMP Phosphotransferase Ec:2.7.4.11 | ATP + dAMP(2-) <=> ADP + dADP | cytosol | 2.7.4.11 | g.203.peg.1419 | -
5-Nucleotidase (GMP) | GMP + Water => Guanosine + hydrogenphosphate | cytosol | 3.1.3.5 | g.203.peg.1103 or g.203.peg.1982 | -
5-Nucleotidase (XMP) | Water + Xanthosine 5-phosphate => hydrogenphosphate + xanthosine | cytosol | 3.1.3.5 | g.203.peg.1103 or g.203.peg.1982 | -
Purine-Nucleoside Phosphorylase (Xanthosine) | hydrogenphosphate + xanthosine <=> alpha-D-Ribose 1-phosphate + Xanthine | cytosol | 2.4.2.-, 2.4.2.1 | g.203.peg.552 or g.203.peg.2853 or g.203.peg.1469 | -
Purine-Nucleoside Phosphorylase (Adenosine) | Adenosine + hydrogenphosphate <=> Adenine + alpha-D-Ribose 1-phosphate | cytosol | 2.4.2.1 | g.203.peg.1469 or g.203.peg.2853 or g.203.peg.552 | -
adenine deaminase | Adenine + Water + proton => Hypoxanthine + Ammonium | cytosol | 3.5.4.2 | g.203.peg.361 | -
Nucleoside-Diphosphate Kinase (ATP:GDP) | ATP + GDP <=> ADP + GTP | cytosol | 2.7.4.6 | g.203.peg.1702 | -
Nucleoside-Diphosphate Kinase (ATP:UDP) | ATP + UDP <=> ADP + UTP | cytosol | 2.7.4.6 | 195103.1.2167_16.peg | -
CTP Synthase (NH3) | ATP + Ammonium + UTP => ADP + CTP + 2 proton + hydrogenphosphate | cytosol | 6.3.4.2 | g.203.peg.1880 or g.203.peg.2339 | -
UTPcytidine 5-phosphotransferase | Cytidine + UTP => CMP + proton + UDP | cytosol | 2.7.1.48 | g.203.peg.1298 or g.203.peg.230 or g.203.peg.30 | -
ribonucleoside-triphosphate reductase (UTP) | Reduced thioredoxin + UTP => dUTP + Water + Oxidized thioredoxin | cytosol | 1.17.4.2 | g.203.peg.2147 or g.203.peg.1155 | -
Uridine triphosphate:AMP phosphotransferase | AMP + UTP <=> ADP + UDP | cytosol | 2.7.4.10 | 195103.1.2588_17.peg | -
5-Nucleotidase (AMP) | AMP + Water => Adenosine + hydrogenphosphate | cytosol | 3.1.3.5 | g.203.peg.1103 or g.203.peg.1982 | -
Adenosine Kinase | Adenosine + ATP => ADP + AMP + proton | cytosol | 2.7.1.20, 2.7.1.74 | g.203.peg.1461 | -
Ribonucleoside-Diphosphate Reductase (ADP) | ADP + Reduced thioredoxin => dADP + Water + Oxidized thioredoxin | cytosol | 1.17.4.1 | g.203.peg.1795 or g.203.peg.1995 | -
Ribonucleoside-Diphosphate Reductase (GDP) | GDP + Reduced thioredoxin => dGDP + Water + Oxidized thioredoxin | cytosol | 1.17.4.1 | g.203.peg.1795 or g.203.peg.1995 | -
adenylate kinase (dGTP) | AMP + dGTP <=> ADP + dGDP | cytosol | - | 195103.1.2588_17.peg | -
Deoxyguanylate Kinase (dGMP:ATP) | ATP + dGMP <=> ADP + dGDP | cytosol | 2.7.4.12, 2.7.4.13, 2.7.4.8 | (g.203.peg.1251 or g.203.peg.1647) or (g.203.peg.1647 or g.203.peg.1251) | -
Nucleoside-Diphosphate Kinase (ATP:dGDP) | ATP + dGDP <=> ADP + dGTP | cytosol | 2.7.4.6 | g.203.peg.1702 | -
Nucleoside triphosphate tripolyhydrolase | dGTP + Water => Deoxyguanosine + triphosphate(5-) | cytosol | 3.1.5.1 | g.203.peg.1992 | -
ATP:Deoxyguanosine 5-Phosphotransferase | ATP + Deoxyguanosine => ADP + dGMP + proton | cytosol | 2.7.1.113 | (g.203.peg.2480 and g.203.peg.2480) or g.203.peg.2480 | -
5-Nucleotidase (dGMP) | dGMP + Water => Deoxyguanosine + hydrogenphosphate | cytosol | 3.1.3.5, 3.1.3.89 | g.203.peg.1103 or g.203.peg.1982 | -
adenylate kinase (Inorganic triphosphate) | AMP + triphosphate(5-) <=> ADP + Diphosphate | cytosol | 2.7.4.3 | g.203.peg.1419 | -
Ribonucleoside-Diphosphate Reductase (UDP) | Reduced thioredoxin + UDP => dUDP + Water + Oxidized thioredoxin | cytosol | 1.17.4.1 | g.203.peg.1795 or g.203.peg.1995 | -
ribonucleoside-triphosphate reductase (ATP) | ATP + Reduced thioredoxin => dATP + Water + Oxidized thioredoxin | cytosol | 1.17.4.2 | g.203.peg.2147 or g.203.peg.1155 | -
ribonucleoside-triphosphate reductase (GTP) | GTP + Reduced thioredoxin => dGTP + Water + Oxidized thioredoxin | cytosol | 1.17.4.2 | g.203.peg.1155 or g.203.peg.2147 | -
Sulfate Adenylyltransferase | ATP + proton + sulfate => 5-adenylyl sulfate(2-) + Diphosphate | cytosol | 2.7.7.4 | 195103.1.1801_11.peg or 195103.1.1802_4.peg | -
Thymidine Kinase (ATP:Thymidine) | ATP + Thymidine => ADP + dTMP + proton | cytosol | 2.7.1.145, 2.7.1.21 | g.203.peg.1257 | -
DTMP Kinase | ATP + dTMP => ADP + dTDP | cytosol | 2.7.4.12, 2.7.4.13, 2.7.4.9 | - | -
adenylate kinase (dTTP) | AMP + dTTP <=> ADP + dTDP | cytosol | - | 195103.1.2588_17.peg | -
Nucleoside-Diphosphate Kinase (ATP:dTDP) | ATP + dTDP <=> ADP + dTTP | cytosol | 2.7.4.6 | g.203.peg.1702 | -
UMP Kinase | ATP + UMP <=> ADP + UDP | cytosol | 2.7.4.14, 2.7.4.22, 2.7.4.4 | 195103.9.peg.1895 | -
ITPcytidine 5-phosphotransferase | Cytidine + ITP(3-) => CMP + proton + IDP(3-) | cytosol | 2.7.4.14 | g.203.peg.185 or g.203.peg.30 | -
Nucleoside-Diphosphate Kinase (ATP:IDP) | ATP + IDP(3-) <=> ADP + ITP(3-) | cytosol | 2.7.4.6 | g.203.peg.1702 | -
Deoxyadenosine Deaminase | 2-deoxyadenosine + Water + proton => Deoxyinosine + Ammonium | cytosol | 3.5.4.4 | g.203.peg.1007 | -
Deoxyadenosine Kinase | ATP + 2-deoxyadenosine => ADP + dAMP(2-) + proton | cytosol | 2.7.1.145, 2.7.1.74, 2.7.1.76 | g.203.peg.2480 and g.203.peg.2480 | -
5-Nucleotidase (dAMP) | dAMP(2-) + Water => 2-deoxyadenosine + hydrogenphosphate | cytosol | 3.1.3.5, 3.1.3.89 | g.203.peg.1103 or g.203.peg.1982 | -

Genes: g.203.peg.1103, g.203.peg.1309, g.203.peg.1982, g.203.peg.361, 195103.1.2588_17.peg, g.203.peg.1419, g.203.peg.1461, g.203.peg.1776, 195103.1.2828.peg, g.203.peg.1880, g.203.peg.2339, g.203.peg.1298, g.203.peg.230, g.203.peg.30, g.203.peg.185, g.203.peg.1007, g.203.peg.2480, g.203.peg.1251, g.203.peg.1647, g.203.peg.1257, g.203.peg.2853, g.203.peg.1469, g.203.peg.552, g.203.peg.1644, 195103.1.2347_17.peg, 195103.1.2461_17.peg, 195103.1.2460_19.peg, g.203.peg.1702, 195103.1.2167_16.peg, g.203.peg.1992, g.203.peg.1795, g.203.peg.1995, g.203.peg.2147, g.203.peg.1155, 195103.1.1801_11.peg, 195103.1.1802_4.peg, 195103.9.peg.1895